One subsystem of Path2Models BMID000000140349, a genome-scale metabolic model of Neisseria meningitidis (strain alpha14): 21 reactions and 29 genes.
The model assigns no subsystems; reactions are grouped by the KEGG pathway of their KEGG reaction, so a group may be only a fragment of its pathway. Arrows are two-way because the pipeline did not curate directions.

reaction | equation | compartment | EC | gene rule | PMID
isocitrate hydro-lyase (cis-aconitate-forming) | H2O + cis-aconitate(3-) <=> isocitrate(3-) | intracellular | 4.2.1.3 | NMO_1383 or NMO_1607 | -
citrate hydro-lyase (cis-aconitate-forming) | H2O + cis-aconitate(3-) <=> citrate | intracellular | 4.2.1.3, 4.2.1.4 | NMO_1383 or NMO_1607 or MetaCyc_GJMX_1371_MONOMER or MetaCyc_GJMX_1603_MONOMER | -
acetyl-CoA:oxaloacetate C-acetyltransferase (thioester-hydrolysing) | H2O + acetyl-CoA(4-) + oxaloacetate <=> H(+) + CoA + citrate | intracellular | 2.3.3.1, 2.3.3.3, 4.1.3.7 | NMO_0850 or MetaCyc_GJMX_855_MONOMER | -
L-Glutamate:ammonia ligase (ADP-forming) | H(+) + L-glutamine zwitterion + ADP + phosphate <=> NH4(+) + ATP + L-glutamate | intracellular | 6.3.1.2 | NMO_1681 or MetaCyc_GJMX_1676_MONOMER | -
glycine synthase | glycine + (6S)-5,6,7,8-tetrahydrofolate + NAD(+) <=> NADH(2-) + CO(2) + NH4(+) + (6R)-5,10-methylenetetrahydrofolate | intracellular | 1.4.4.2, 1.8.1.4, 2.1.2.10 | NMO_0458 or NMO_0457 or MetaCyc_GJMX_1174_MONOMER | -
5,10-Methylenetetrahydrofolate:glycine hydroxymethyltransferase | (6R)-5,10-methylenetetrahydrofolate + H2O + glycine <=> L-serine + (6S)-5,6,7,8-tetrahydrofolate | intracellular | 2.1.2.1 | NMO_0956 or NMO_0457 or MetaCyc_GJMX_955_MONOMER | -
L-Serine:glyoxylate aminotransferase | L-serine + glyoxylate <=> glycine + 3-hydroxypyruvate | intracellular | 2.6.1.45 | NMO_0956 | -
D-Glycerate:NAD+ 2-oxidoreductase | H(+) + NADH(2-) + 3-hydroxypyruvate <=> D-glycerate + NAD(+) | intracellular | 1.1.1.26, 1.1.1.29, 1.1.1.79, 1.1.1.81 | NMO_1977 or MetaCyc_GJMX_1987_MONOMER | -
ATP:(R)-glycerate 3-phosphotransferase | H(+) + 3-phospho-D-glycerate + ADP <=> D-glycerate + ATP | intracellular | 2.7.1.31 | NMO_1110 or MetaCyc_GJMX_1105_MONOMER | -
D-Glycerate:NADP+ 2-oxidoreductase | H(+) + 3-hydroxypyruvate + NADPH <=> D-glycerate + NADP(+) | intracellular | 1.1.1.79, 1.1.1.81, 1.1.1.92 | NMO_1977 | -
glycolate:NADP+ oxidoreductase | H(+) + NADPH + glyoxylate <=> glycolate + NADP(+) | intracellular | 1.1.1.26, 1.1.1.79 | NMO_1977 | -
glycolaldehyde:NAD+ oxidoreductase | H2O + glycolaldehyde + NAD(+) <=> 2 H(+) + NADH(2-) + glycolate | intracellular | 1.2.1.21 | NMO_0201 | -
2-Phosphoglycolate phosphohydrolase | H2O + 2-phosphonatoglycolate(3-) <=> glycolate + phosphate | intracellular | 3.1.3.18 | NMO_0331 or NMO_0506 or NMO_1308 or MetaCyc_GJMX_335_MONOMER or MetaCyc_GJMX_503_MONOMER or MetaCyc_GJMX_1295_MONOMER | -
Glycolate:NAD+ oxidoreductase | H(+) + NADH(2-) + glyoxylate <=> glycolate + NAD(+) | intracellular | 1.1.1.26, 1.1.1.29, 1.1.1.79 | NMO_1977 | -
Glycolate:oxygen 2-oxidoreductase | hydrogen peroxide + glyoxylate <=> glycolate + dioxygen | intracellular | 1.1.3.-, 1.1.3.15 | NMO_1977 | -
glycolate:acceptor 2-oxidoreductase | AH2 + glyoxylate <=> glycolate + an oxidized electron acceptor | intracellular | 1.1.99.14 | NMO_1977 | -
hydrogen-peroxide:hydrogen-peroxide oxidoreductase | 2 H2O + dioxygen <=> 2 hydrogen peroxide | intracellular | 1.11.1.21, 1.11.1.6 | NMO_1822 or MetaCyc_GJMX_1821_MONOMER | -
(S)-malate:NAD+ oxidoreductase | H(+) + NADH(2-) + oxaloacetate <=> NAD(+) + (S)-malate | intracellular | 1.1.1.299, 1.1.1.37, 1.1.1.38 | - | -
10-Formyltetrahydrofolate amidohydrolase | H2O + 10-formyltetrahydrofolate(2-) <=> H(+) + formate + (6S)-5,6,7,8-tetrahydrofolate | intracellular | 3.5.1.10 | - | -
N-Formyl-L-methionine amidohydrolase | H2O + N-formyl-L-methioninate <=> formate + L-methionine zwitterion | intracellular | 3.5.1.31 | MetaCyc_GJMX_1934_MONOMER | -
4-hydroxy-2-oxoglutarate glyoxylate-lyase (pyruvate-forming) | pyruvate + glyoxylate <=> 4-hydroxy-2-oxoglutarate(2-) | intracellular | 4.1.1.3, 4.1.2.14, 4.1.3.16 | NMO_1236 or MetaCyc_GJMX_1226_MONOMER | -

Subsystem: Glyoxylate and dicarboxylate metabolism